bin40.mdl (vicru93/Community-scale-metabolic-modelling-in-AD): Pyruvate metabolism
Organism: an organism or community that the file does not name
8 reactions and 11 genes.
The model file names no subsystems; reactions are grouped by the subsystem or pathway that their identifiers have in BiGG, VMH, KEGG or MetaCyc, so a group may be only a fragment of its pathway.

- H2O + Acetylphosphate => Phosphate + Acetate + H+ in the cytosol. Acetyl phosphate phosphohydrolase (EC 3.6.1.7), encoded by bin40.fa_assembly.RAST.CDS.286.
- NADP + L-Malate => NADPH + CO2 + Pyruvate in the cytosol. (S)-Malate:NADP+ oxidoreductase(oxaloacetate-decarboxylating) (EC 1.1.1.40), encoded by bin40.fa_assembly.RAST.CDS.65_mRNA and bin40.fa_assembly.RAST.CDS.65.
- ATP + Phosphate + Pyruvate => PPi + AMP + Phosphoenolpyruvate + 2 H+ in the cytosol. ATP:pyruvate,phosphate phosphotransferase (EC 2.7.9.1), encoded by bin40.fa_assembly.RAST.CDS.1023 and bin40.fa_assembly.RAST.CDS.1023_mRNA.
- H2O + (R)-S-Lactoylglutathione => GSH + H+ + D-Lactate in the cytosol. (R)-S-Lactoylglutathione hydrolase (EC 3.1.2.6), encoded by bin40.fa_assembly.RAST.CDS.1337 and bin40.fa_assembly.RAST.CDS.1337_mRNA.
- (R)-S-Lactoylglutathione <=> GSH + 2-Oxopropanal in the cytosol. (R)-S-Lactoylglutathione methylglyoxal-lyase (isomerizing) (EC 4.4.1.5), encoded by bin40.fa_assembly.RAST.CDS.1394 and bin40.fa_assembly.RAST.CDS.1394_mRNA.
- FAD + H+ + L-Malate => FADH2 + Oxaloacetate in the cytosol. (S)-Malate:(acceptor) oxidoreductase (EC 1.1.5.4), no gene assigned.
- Oxaloacetate + H+ => CO2 + Pyruvate in the cytosol. oxaloacetate carboxy-lyase (pyruvate-forming) (EC 1.1.1.40, 1.1.1.38, 4.1.1.112, 4.1.1.3), encoded by bin40.fa_assembly.RAST.CDS.1658_mRNA and bin40.fa_assembly.RAST.CDS.1658.
- PPi + Oxaloacetate => Phosphate + CO2 + Phosphoenolpyruvate in the cytosol. diphosphate:oxaloacetate carboxy-lyase (transphosphorylating;phosphoenolpyruvate-forming) (EC 4.1.1.38), no gene assigned.

Genes: bin40.fa_assembly.RAST.CDS.1658_mRNA, bin40.fa_assembly.RAST.CDS.1658, bin40.fa_assembly.RAST.CDS.1023, bin40.fa_assembly.RAST.CDS.1023_mRNA, bin40.fa_assembly.RAST.CDS.286, bin40.fa_assembly.RAST.CDS.65_mRNA, bin40.fa_assembly.RAST.CDS.65, bin40.fa_assembly.RAST.CDS.1337, bin40.fa_assembly.RAST.CDS.1337_mRNA, bin40.fa_assembly.RAST.CDS.1394, bin40.fa_assembly.RAST.CDS.1394_mRNA